sporopollenin precursors biosynthesis in an organism or community that the file does not name
Subsystem of filtered-Reactions.tbl (DriesClose/Validation-PaRMMoSaHN), a genome-scale metabolic model of an organism or community that the file does not name. It holds 33 reactions.

1. Butanoate:CoA ligase (AMP-forming) (rxn00873_c0), EC 6.2.1.3
   ATP + CoA + Butyrate => PPi + H+ + AMP + Butyryl-CoA  (cytosol)

2. Palmitate:CoA ligase (AMP-forming) (rxn00947_c0), EC 6.2.1.3
   ATP + CoA + Palmitate => PPi + H+ + AMP + Palmitoyl-CoA  (cytosol)

3. FACOAL140(ISO) (rxn05247_c0), EC 6.2.1.3
   ATP + CoA + fa1 => PPi + AMP + fa1coa  (cytosol)

4. FACOAL150(anteiso) (rxn05248_c0), EC 6.2.1.3
   ATP + CoA + fa4 => PPi + AMP + fa4coa  (cytosol)

5. FACOAL150(ISO) (rxn05249_c0), EC 6.2.1.3
   ATP + CoA + fa3 => PPi + AMP + fa3coa  (cytosol)

6. FACOAL160(ISO) (rxn05250_c0), EC 6.2.1.3
   ATP + CoA + fa6 => PPi + AMP + fa6coa  (cytosol)

7. FACOAL170(anteiso) (rxn05251_c0), EC 6.2.1.3
   ATP + CoA + fa12 => PPi + AMP + fa12coa  (cytosol)

8. FACOAL170(ISO) (rxn05252_c0), EC 6.2.1.3
   ATP + CoA + fa11 => PPi + AMP + fa11coa  (cytosol)

9. acyl-coenzyme A ligase (rxn05736_c0), EC 6.2.1.3
   ATP + CoA + Myristic acid => PPi + H+ + AMP + Myristoyl-CoA  (cytosol)

10. fatty-acid-CoA ligase (decanoate transport via vectoral Co-A coupling) (rxn08448_c0), EC 6.2.1.3
   ATP [cytosol] + CoA [cytosol] + H+ [extracellular space] + Decanoate [extracellular space] => PPi [cytosol] + 2 H+ [cytosol] + AMP [cytosol] + Decanoyl-CoA [cytosol]

11. fatty-acid-CoA ligase (dodecanoate transport via vectoral Co-A coupling) (rxn08449_c0), EC 6.2.1.3
   ATP [cytosol] + CoA [cytosol] + H+ [extracellular space] + ddca [extracellular space] => PPi [cytosol] + 2 H+ [cytosol] + AMP [cytosol] + Lauroyl-CoA [cytosol]

12. fatty-acid-CoA ligase (tetradecanoate transport via vectoral Co-A coupling) (rxn08450_c0), EC 6.2.1.3
   ATP [cytosol] + CoA [cytosol] + H+ [extracellular space] + Myristic acid [extracellular space] => PPi [cytosol] + 2 H+ [cytosol] + AMP [cytosol] + Myristoyl-CoA [cytosol]

13. fatty-acid-CoA ligase (tetradecenoate transport via vectoral Co-A coupling) (rxn08451_c0), EC 6.2.1.3
   ATP [cytosol] + CoA [cytosol] + H+ [extracellular space] + tetradecenoate [extracellular space] => PPi [cytosol] + H+ [cytosol] + AMP [cytosol] + Tetradecenoyl-CoA [cytosol]

14. fatty-acid-CoA ligase (hexadecanoate transport via vectoral Co-A coupling) (rxn08452_c0), EC 6.2.1.3
   ATP [cytosol] + CoA [cytosol] + H+ [extracellular space] + Palmitate [extracellular space] => PPi [cytosol] + 2 H+ [cytosol] + AMP [cytosol] + Palmitoyl-CoA [cytosol]

15. fatty-acid-CoA ligase (hexadecenoate transport via vectoral Co-A coupling) (rxn08453_c0), EC 6.2.1.3
   ATP [cytosol] + CoA [cytosol] + H+ [extracellular space] + hexadecenoate [extracellular space] => PPi [cytosol] + H+ [cytosol] + AMP [cytosol] + Hexadecenoyl-CoA [cytosol]

16. fatty-acid-CoA ligase (octadecanoate transport via vectoral Co-A coupling) (rxn08454_c0), EC 6.2.1.3
   ATP [cytosol] + CoA [cytosol] + H+ [extracellular space] + ocdca [extracellular space] => PPi [cytosol] + 2 H+ [cytosol] + AMP [cytosol] + strcoa [cytosol]

17. fatty-acid-CoA ligase (octadecenoate transport via vectoral Co-A coupling) (rxn08455_c0), EC 6.2.1.3
   ATP [cytosol] + CoA [cytosol] + H+ [extracellular space] + octadecenoate [extracellular space] => PPi [cytosol] + H+ [cytosol] + AMP [cytosol] + Octadecenoyl-CoA [cytosol]

18. fatty-acid-CoA ligase (hexanoate transport via vectoral Co-A coupling) (rxn08456_c0), EC 6.2.1.3
   ATP [cytosol] + CoA [cytosol] + H+ [extracellular space] + Hexanoate [extracellular space] => PPi [cytosol] + 2 H+ [cytosol] + AMP [cytosol] + Hexanoyl-CoA [cytosol]

19. fatty-acid-CoA ligase (octanoate transport via vectoral Co-A coupling) (rxn08457_c0), EC 6.2.1.3
   ATP [cytosol] + CoA [cytosol] + H+ [extracellular space] + octanoate [extracellular space] => PPi [cytosol] + 2 H+ [cytosol] + AMP [cytosol] + Octanoyl-CoA [cytosol]

20. octanoyl-CoA ligase (rxn09444_c0), EC 6.2.1.3
   ATP + CoA + octanoate => PPi + H+ + AMP + Octanoyl-CoA  (cytosol)

21. fatty-acid--CoA ligase (octadecynoate) (rxn09447_c0), EC 6.2.1.3
   ATP + CoA + octadecynoate => PPi + AMP + Octadecynoyl-CoA  (cytosol)

22. acyl-coenzyme A ligase (rxn09449_c0), EC 6.2.1.3
   ATP + CoA + ocdca => PPi + H+ + AMP + strcoa  (cytosol)

23. acyl-coenzyme A ligase (rxn09452_c0), EC 6.2.1.3
   ATP + CoA + ddca => PPi + H+ + AMP + Lauroyl-CoA  (cytosol)

24. fatty-acid--CoA ligase (decanoate), peroxisomal (rxn09453_c0), EC 6.2.1.3
   ATP + CoA + Decanoate => PPi + H+ + AMP + Decanoyl-CoA  (cytosol)

25. fatty-acid--CoA ligase (Iso-C16:1) (rxn10019_c0), EC 6.2.1.3
   ATP + CoA + Fatty acid (Iso-C16:1) <=> PPi + H+ + AMP + Iso-C16:1 CoA  (cytosol)

26. fatty-acid--CoA ligase (anteiso-C17:1) (rxn10020_c0), EC 6.2.1.3
   ATP + CoA + Fatty acid (Anteiso-C17:1) <=> PPi + H+ + AMP + Anteiso-C17:1 CoA  (cytosol)

27. fatty-acid--CoA ligase (Iso-C17:1) (rxn10021_c0), EC 6.2.1.3
   ATP + CoA + Fatty acid (Iso-C17:1) <=> PPi + H+ + AMP + Iso-C17:1 CoA  (cytosol)

28. fatty-acid--CoA ligase (Iso-C14:0) (rxn10404_c0), EC 6.2.1.3
   ATP + CoA + fa1 => PPi + AMP + Iso-C14:0 CoA  (cytosol)

29. fatty-acid--CoA ligase (anteiso-C15:0) (rxn10405_c0), EC 6.2.1.3
   ATP + CoA + fa4 => PPi + AMP + Anteiso-C15:0 CoA  (cytosol)

30. fatty-acid--CoA ligase (Iso-C15:0) (rxn10406_c0), EC 6.2.1.3
   ATP + CoA + fa3 => PPi + AMP + Iso-C15:0 CoA  (cytosol)

31. fatty-acid--CoA ligase (Iso-C16:0) (rxn10407_c0), EC 6.2.1.3
   ATP + CoA + fa6 => PPi + AMP + Iso-C16:0 CoA  (cytosol)

32. fatty-acid--CoA ligase (Iso-C17:0) (rxn10409_c0), EC 6.2.1.3
   ATP + CoA + fa11 => PPi + AMP + Iso-C17:0 CoA  (cytosol)

33. acyl coa transferase (c18:1(c9)) (rxn12282_c0), EC 6.2.1.3
   ATP + CoA + Oleate => PPi + H+ + AMP + cis-octadec-9-enoyl-coa  (cytosol)